Pyruvate metabolism in an organism or community that the file does not name
Subsystem of BR_RA_Cellulose (itsamit/BovineGut), a genome-scale metabolic model of an organism or community that the file does not name. It holds 9 reactions and 12 genes.
The model file names no subsystems; reactions are grouped by the subsystem or pathway that their identifiers have in BiGG, VMH, KEGG or MetaCyc, so a group may be only a fragment of its pathway.

reaction | equation | compartment | EC | gene rule | PMID
phosphate oxaloacetate carboxy lyase adding phosphatephosphoenolpyruvate forming | Phosphate + Oxaloacetate + H+ <=> H2O + CO2 + Phosphoenolpyruvate | c0br | 4.1.1.31 | fig|6666666.1104739.peg.1152 | -
(S)-Lactate:ferricytochrome-c 2-oxidoreductase | 2 Cytochrome c3+ + L-Lactate <=> 2 Cytochrome c2+ + Pyruvate + 2 H+ | c0br | 1.1.2.3 | fig|6666666.1104739.peg.590 | -
Acetyl-CoA:formate C-acetyltransferase | Acetyl-CoA + Formate <=> CoA + Pyruvate | c0br | 2.3.1.54 | fig|6666666.1104739.peg.449 or fig|6666666.1104739.peg.448 | -
oxaloacetate carboxy lyase pyruvate forming | Oxaloacetate + H+ => CO2 + Pyruvate | c0ra | 1.1.1.38, 1.1.1.40, 4.1.1.112 | fig|6666666.1104744.peg.666 or fig|6666666.1104744.peg.665 or fig|6666666.1104744.peg.1302 | -
ATP pyruvate phosphate phosphotransferase | ATP + Phosphate + Pyruvate <=> PPi + AMP + Phosphoenolpyruvate + 2 H+ | c0ra | 2.7.9.1 | fig|6666666.1104744.peg.337 | -
phosphate:oxaloacetate carboxy-lyase (adding phosphate;phosphoenolpyruvate-forming) | Phosphate + Oxaloacetate + H+ <=> H2O + CO2 + Phosphoenolpyruvate | c0ra | 4.1.1.31 | - | -
Acetyl-CoA:formate C-acetyltransferase | Acetyl-CoA + Formate <=> CoA + Pyruvate | c0ra | 2.3.1.54 | fig|6666666.1104744.peg.1284 or fig|6666666.1104744.peg.1286 or fig|6666666.1104744.peg.1288 | -
(S)-Malate:NADP+ oxidoreductase(oxaloacetate-decarboxylating) | L-Malate + NADP => NADPH + CO2 + Pyruvate | c0ra | 1.1.1.40 | fig|6666666.1104744.peg.486 | -
(S)-lactate acetaldehyde-lyase (formate-forming) | L-Lactate <=> Formate + Acetaldehyde | c0ra | 4.1.2.36 | - | -